Transport [ce, erm] in Saccharomyces cerevisiae S288C
Subsystem of The Consensus Genome-Scale Metabolic Model of Yeast (hongzhonglu/digital_cell_course), a genome-scale metabolic model of Saccharomyces cerevisiae S288C. It holds 44 reactions.

1. 1-phosphatidyl-1D-myo-inositol (1-16:0, 2-16:1) transport, ER membrane-cell envelope (r_3869)
   1-phosphatidyl-1D-myo-inositol (1-16:0, 2-16:1) [endoplasmic reticulum membrane] <-> 1-phosphatidyl-1D-myo-inositol (1-16:0, 2-16:1) [cell envelope]

2. 1-phosphatidyl-1D-myo-inositol (1-16:1, 2-16:1) transport, ER membrane-cell envelope (r_3870)
   1-phosphatidyl-1D-myo-inositol (1-16:1, 2-16:1) [endoplasmic reticulum membrane] <-> 1-phosphatidyl-1D-myo-inositol (1-16:1, 2-16:1) [cell envelope]

3. 1-phosphatidyl-1D-myo-inositol (1-18:0, 2-16:1) transport, ER membrane-cell envelope (r_3871)
   1-phosphatidyl-1D-myo-inositol (1-18:0, 2-16:1) [endoplasmic reticulum membrane] <-> 1-phosphatidyl-1D-myo-inositol (1-18:0, 2-16:1) [cell envelope]

4. 1-phosphatidyl-1D-myo-inositol (1-18:1, 2-16:1) transport, ER membrane-cell envelope (r_3872)
   1-phosphatidyl-1D-myo-inositol (1-18:1, 2-16:1) [endoplasmic reticulum membrane] <-> 1-phosphatidyl-1D-myo-inositol (1-18:1, 2-16:1) [cell envelope]

5. 1-phosphatidyl-1D-myo-inositol (1-16:0, 2-18:1) transport, ER membrane-cell envelope (r_3873)
   1-phosphatidyl-1D-myo-inositol (1-16:0, 2-18:1) [endoplasmic reticulum membrane] <-> 1-phosphatidyl-1D-myo-inositol (1-16:0, 2-18:1) [cell envelope]

6. 1-phosphatidyl-1D-myo-inositol (1-16:1, 2-18:1) transport, ER membrane-cell envelope (r_3874)
   1-phosphatidyl-1D-myo-inositol (1-16:1, 2-18:1) [endoplasmic reticulum membrane] <-> 1-phosphatidyl-1D-myo-inositol (1-16:1, 2-18:1) [cell envelope]

7. 1-phosphatidyl-1D-myo-inositol (1-18:0, 2-18:1) transport, ER membrane-cell envelope (r_3875)
   1-phosphatidyl-1D-myo-inositol (1-18:0, 2-18:1) [endoplasmic reticulum membrane] <-> 1-phosphatidyl-1D-myo-inositol (1-18:0, 2-18:1) [cell envelope]

8. 1-phosphatidyl-1D-myo-inositol (1-18:1, 2-18:1) transport, ER membrane-cell envelope (r_3876)
   1-phosphatidyl-1D-myo-inositol (1-18:1, 2-18:1) [endoplasmic reticulum membrane] <-> 1-phosphatidyl-1D-myo-inositol (1-18:1, 2-18:1) [cell envelope]

9. phosphatidylcholine (1-16:0, 2-16:1) transport, ER membrane-cell envelope (r_3877)
   phosphatidylcholine (1-16:0, 2-16:1) [endoplasmic reticulum membrane] <-> phosphatidylcholine (1-16:0, 2-16:1) [cell envelope]

10. phosphatidylcholine (1-16:1, 2-16:1) transport, ER membrane-cell envelope (r_3878)
   phosphatidylcholine (1-16:1, 2-16:1) [endoplasmic reticulum membrane] <-> phosphatidylcholine (1-16:1, 2-16:1) [cell envelope]

11. phosphatidylcholine (1-18:0, 2-16:1) transport, ER membrane-cell envelope (r_3879)
   phosphatidylcholine (1-18:0, 2-16:1) [endoplasmic reticulum membrane] <-> phosphatidylcholine (1-18:0, 2-16:1) [cell envelope]

12. phosphatidylcholine (1-18:1, 2-16:1) transport, ER membrane-cell envelope (r_3880)
   phosphatidylcholine (1-18:1, 2-16:1) [endoplasmic reticulum membrane] <-> phosphatidylcholine (1-18:1, 2-16:1) [cell envelope]

13. phosphatidylcholine (1-16:0, 2-18:1) transport, ER membrane-cell envelope (r_3881)
   phosphatidylcholine (1-16:0, 2-18:1) [endoplasmic reticulum membrane] <-> phosphatidylcholine (1-16:0, 2-18:1) [cell envelope]

14. phosphatidylcholine (1-16:1, 2-18:1) transport, ER membrane-cell envelope (r_3882)
   phosphatidylcholine (1-16:1, 2-18:1) [endoplasmic reticulum membrane] <-> phosphatidylcholine (1-16:1, 2-18:1) [cell envelope]

15. phosphatidylcholine (1-18:0, 2-18:1) transport, ER membrane-cell envelope (r_3883)
   phosphatidylcholine (1-18:0, 2-18:1) [endoplasmic reticulum membrane] <-> phosphatidylcholine (1-18:0, 2-18:1) [cell envelope]

16. phosphatidylcholine (1-18:1, 2-18:1) transport, ER membrane-cell envelope (r_3884)
   phosphatidylcholine (1-18:1, 2-18:1) [endoplasmic reticulum membrane] <-> phosphatidylcholine (1-18:1, 2-18:1) [cell envelope]

17. lignoceric acid transport, cell envelope-ER membrane (r_3901)
   lignoceric acid [cell envelope] <-> lignoceric acid [endoplasmic reticulum membrane]

18. cerotic acid transport, cell envelope-ER membrane (r_3902)
   cerotic acid [cell envelope] <-> cerotic acid [endoplasmic reticulum membrane]

19. phosphatidate (1-16:0, 2-16:1) transport, cell envelope-ER membrane (r_3903)
   phosphatidate (1-16:0, 2-16:1) [cell envelope] <-> phosphatidate (1-16:0, 2-16:1) [endoplasmic reticulum membrane]

20. phosphatidate (1-16:1, 2-16:1) transport, cell envelope-ER membrane (r_3904)
   phosphatidate (1-16:1, 2-16:1) [cell envelope] <-> phosphatidate (1-16:1, 2-16:1) [endoplasmic reticulum membrane]

21. phosphatidate (1-18:0, 2-16:1) transport, cell envelope-ER membrane (r_3905)
   phosphatidate (1-18:0, 2-16:1) [cell envelope] <-> phosphatidate (1-18:0, 2-16:1) [endoplasmic reticulum membrane]

22. phosphatidate (1-18:1, 2-16:1) transport, cell envelope-ER membrane (r_3906)
   phosphatidate (1-18:1, 2-16:1) [cell envelope] <-> phosphatidate (1-18:1, 2-16:1) [endoplasmic reticulum membrane]

23. phosphatidate (1-16:0, 2-18:1) transport, cell envelope-ER membrane (r_3907)
   phosphatidate (1-16:0, 2-18:1) [cell envelope] <-> phosphatidate (1-16:0, 2-18:1) [endoplasmic reticulum membrane]

24. phosphatidate (1-16:1, 2-18:1) transport, cell envelope-ER membrane (r_3908)
   phosphatidate (1-16:1, 2-18:1) [cell envelope] <-> phosphatidate (1-16:1, 2-18:1) [endoplasmic reticulum membrane]

25. phosphatidate (1-18:0, 2-18:1) transport, cell envelope-ER membrane (r_3909)
   phosphatidate (1-18:0, 2-18:1) [cell envelope] <-> phosphatidate (1-18:0, 2-18:1) [endoplasmic reticulum membrane]

26. phosphatidate (1-18:1, 2-18:1) transport, cell envelope-ER membrane (r_3910)
   phosphatidate (1-18:1, 2-18:1) [cell envelope] <-> phosphatidate (1-18:1, 2-18:1) [endoplasmic reticulum membrane]

27. 1-phosphatidyl-1D-myo-inositol 4-phosphate (1-16:0, 2-16:1) transport, cell envelope-ER membrane (r_3911)
   1-phosphatidyl-1D-myo-inositol 4-phosphate (1-16:0, 2-16:1) [cell envelope] <-> 1-phosphatidyl-1D-myo-inositol 4-phosphate (1-16:0, 2-16:1) [endoplasmic reticulum membrane]

28. 1-phosphatidyl-1D-myo-inositol 4-phosphate (1-16:1, 2-16:1) transport, cell envelope-ER membrane (r_3912)
   1-phosphatidyl-1D-myo-inositol 4-phosphate (1-16:1, 2-16:1) [cell envelope] <-> 1-phosphatidyl-1D-myo-inositol 4-phosphate (1-16:1, 2-16:1) [endoplasmic reticulum membrane]

29. 1-phosphatidyl-1D-myo-inositol 4-phosphate (1-18:0, 2-16:1) transport, cell envelope-ER membrane (r_3913)
   1-phosphatidyl-1D-myo-inositol 4-phosphate (1-18:0, 2-16:1) [cell envelope] <-> 1-phosphatidyl-1D-myo-inositol 4-phosphate (1-18:0, 2-16:1) [endoplasmic reticulum membrane]

30. 1-phosphatidyl-1D-myo-inositol 4-phosphate (1-18:1, 2-16:1) transport, cell envelope-ER membrane (r_3914)
   1-phosphatidyl-1D-myo-inositol 4-phosphate (1-18:1, 2-16:1) [cell envelope] <-> 1-phosphatidyl-1D-myo-inositol 4-phosphate (1-18:1, 2-16:1) [endoplasmic reticulum membrane]

31. 1-phosphatidyl-1D-myo-inositol 4-phosphate (1-16:0, 2-18:1) transport, cell envelope-ER membrane (r_3915)
   1-phosphatidyl-1D-myo-inositol 4-phosphate (1-16:0, 2-18:1) [cell envelope] <-> 1-phosphatidyl-1D-myo-inositol 4-phosphate (1-16:0, 2-18:1) [endoplasmic reticulum membrane]

32. 1-phosphatidyl-1D-myo-inositol 4-phosphate (1-16:1, 2-18:1) transport, cell envelope-ER membrane (r_3916)
   1-phosphatidyl-1D-myo-inositol 4-phosphate (1-16:1, 2-18:1) [cell envelope] <-> 1-phosphatidyl-1D-myo-inositol 4-phosphate (1-16:1, 2-18:1) [endoplasmic reticulum membrane]

33. 1-phosphatidyl-1D-myo-inositol 4-phosphate (1-18:0, 2-18:1) transport, cell envelope-ER membrane (r_3917)
   1-phosphatidyl-1D-myo-inositol 4-phosphate (1-18:0, 2-18:1) [cell envelope] <-> 1-phosphatidyl-1D-myo-inositol 4-phosphate (1-18:0, 2-18:1) [endoplasmic reticulum membrane]

34. 1-phosphatidyl-1D-myo-inositol 4-phosphate (1-18:1, 2-18:1) transport, cell envelope-ER membrane (r_3918)
   1-phosphatidyl-1D-myo-inositol 4-phosphate (1-18:1, 2-18:1) [cell envelope] <-> 1-phosphatidyl-1D-myo-inositol 4-phosphate (1-18:1, 2-18:1) [endoplasmic reticulum membrane]

35. 1-phosphatidyl-1D-myo-inositol 4,5-bisphosphate (1-16:0, 2-16:1) transport, cell envelope-ER membrane (r_3919)
   1-phosphatidyl-1D-myo-inositol 4,5-bisphosphate (1-16:0, 2-16:1) [cell envelope] <-> 1-phosphatidyl-1D-myo-inositol 4,5-bisphosphate (1-16:0, 2-16:1) [endoplasmic reticulum membrane]

36. 1-phosphatidyl-1D-myo-inositol 4,5-bisphosphate (1-16:1, 2-16:1) transport, cell envelope-ER membrane (r_3920)
   1-phosphatidyl-1D-myo-inositol 4,5-bisphosphate (1-16:1, 2-16:1) [cell envelope] <-> 1-phosphatidyl-1D-myo-inositol 4,5-bisphosphate (1-16:1, 2-16:1) [endoplasmic reticulum membrane]

37. 1-phosphatidyl-1D-myo-inositol 4,5-bisphosphate (1-18:0, 2-16:1) transport, cell envelope-ER membrane (r_3921)
   1-phosphatidyl-1D-myo-inositol 4,5-bisphosphate (1-18:0, 2-16:1) [cell envelope] <-> 1-phosphatidyl-1D-myo-inositol 4,5-bisphosphate (1-18:0, 2-16:1) [endoplasmic reticulum membrane]

38. 1-phosphatidyl-1D-myo-inositol 4,5-bisphosphate (1-18:1, 2-16:1) transport, cell envelope-ER membrane (r_3922)
   1-phosphatidyl-1D-myo-inositol 4,5-bisphosphate (1-18:1, 2-16:1) [cell envelope] <-> 1-phosphatidyl-1D-myo-inositol 4,5-bisphosphate (1-18:1, 2-16:1) [endoplasmic reticulum membrane]

39. 1-phosphatidyl-1D-myo-inositol 4,5-bisphosphate (1-16:0, 2-18:1) transport, cell envelope-ER membrane (r_3923)
   1-phosphatidyl-1D-myo-inositol 4,5-bisphosphate (1-16:0, 2-18:1) [cell envelope] <-> 1-phosphatidyl-1D-myo-inositol 4,5-bisphosphate (1-16:0, 2-18:1) [endoplasmic reticulum membrane]

40. 1-phosphatidyl-1D-myo-inositol 4,5-bisphosphate (1-16:1, 2-18:1) transport, cell envelope-ER membrane (r_3924)
   1-phosphatidyl-1D-myo-inositol 4,5-bisphosphate (1-16:1, 2-18:1) [cell envelope] <-> 1-phosphatidyl-1D-myo-inositol 4,5-bisphosphate (1-16:1, 2-18:1) [endoplasmic reticulum membrane]

41. 1-phosphatidyl-1D-myo-inositol 4,5-bisphosphate (1-18:0, 2-18:1) transport, cell envelope-ER membrane (r_3925)
   1-phosphatidyl-1D-myo-inositol 4,5-bisphosphate (1-18:0, 2-18:1) [cell envelope] <-> 1-phosphatidyl-1D-myo-inositol 4,5-bisphosphate (1-18:0, 2-18:1) [endoplasmic reticulum membrane]

42. 1-phosphatidyl-1D-myo-inositol 4,5-bisphosphate (1-18:1, 2-18:1) transport, cell envelope-ER membrane (r_3926)
   1-phosphatidyl-1D-myo-inositol 4,5-bisphosphate (1-18:1, 2-18:1) [cell envelope] <-> 1-phosphatidyl-1D-myo-inositol 4,5-bisphosphate (1-18:1, 2-18:1) [endoplasmic reticulum membrane]

43. zymosteryl palmitoleate transport, ER membrane-cell envelope (r_3927)
   zymosteryl palmitoleate [endoplasmic reticulum membrane] <-> zymosteryl palmitoleate [cell envelope]

44. zymosteryl oleate transport, ER membrane-cell envelope (r_3928)
   zymosteryl oleate [endoplasmic reticulum membrane] <-> zymosteryl oleate [cell envelope]